One subsystem of EMBL GEMs Nostoc azollae 0708, a genome-scale metabolic model of Nostoc azollae 0708: 23 reactions and 23 genes.
The model file names no subsystems; reactions are grouped by the subsystem or pathway that their identifiers have in BiGG, VMH, KEGG or MetaCyc, so a group may be only a fragment of its pathway.

- L-Aspartate + GTP + IMP -> N6-(1,2-Dicarboxyethyl)-AMP + GDP + 2 H+ + Phosphate in the cytosol. Adenylosuccinate synthase (EC 6.3.4.4), encoded by WP_013192146.1.
- N6-(1,2-Dicarboxyethyl)-AMP <-> AMP + Fumarate in the cytosol. Adenylsuccinate lyase (EC 4.3.2.2), encoded by WP_013191152.1.
- (S)-2-[5-Amino-1-(5-phospho-D-ribosyl)imidazole-4-carboxamido]succinate <-> 5-Amino-1-(5-Phospho-D-ribosyl)imidazole-4-carboxamide + Fumarate in the cytosol. Adenylosuccinate lyase (EC 4.3.2.2), encoded by WP_013191152.1.
- 10-Formyltetrahydrofolate + 5-Amino-1-(5-Phospho-D-ribosyl)imidazole-4-carboxamide <-> 5-Formamido-1-(5-phospho-D-ribosyl)imidazole-4-carboxamide + 5,6,7,8-Tetrahydrofolate in the cytosol. Phosphoribosylaminoimidazolecarboxamide formyltransferase (EC 2.1.2.3), encoded by WP_013191916.1.
- H2O + IMP <-> 5-Formamido-1-(5-phospho-D-ribosyl)imidazole-4-carboxamide in the cytosol. IMP cyclohydrolase (EC 3.5.4.10), encoded by WP_013191916.1.
- 10-Formyltetrahydrofolate + N1-(5-Phospho-D-ribosyl)glycinamide <-> N2-Formyl-N1-(5-phospho-D-ribosyl)glycinamide + H+ + 5,6,7,8-Tetrahydrofolate in the cytosol. Phosphoribosylglycinamide formyltransferase (EC 2.1.2.2), encoded by WP_013189716.1 or WP_013190377.1.
- ATP + N2-Formyl-N1-(5-phospho-D-ribosyl)glycinamide + L-Glutamine + H2O -> ADP + 2-(Formamido)-N1-(5-phospho-D-ribosyl)acetamidine + L-Glutamate + H+ + Phosphate in the cytosol. Phosphoribosylformylglycinamidine synthase (EC 6.3.5.3), encoded by WP_013192058.1 or WP_013192135.1.
- ATP + 2-(Formamido)-N1-(5-phospho-D-ribosyl)acetamidine -> ADP + 5-amino-1-(5-phospho-D-ribosyl)imidazole + 2 H+ + Phosphate in the cytosol. Phosphoribosylaminoimidazole synthase (EC 6.3.3.1), encoded by WP_013191897.1.
- 5-amino-1-(5-phospho-D-ribosyl)imidazole + ATP + Bicarbonate -> 5-phosphoribosyl-5-carboxyaminoimidazole + ADP + H+ + Phosphate in the cytosol. Phosphoribosylaminoimidazole carboxylase (EC 6.3.4.18), encoded by WP_041642658.1.
- 5-amino-1-(5-phospho-D-ribosyl)imidazole-4-carboxylate <-> 5-phosphoribosyl-5-carboxyaminoimidazole in the cytosol. Phosphoribosylaminoimidazole carboxylase (mutase rxn) (EC 5.4.99.18), encoded by WP_041642658.1.
- L-Aspartate + Carbamoyl phosphate -> N-Carbamoyl-L-aspartate + H+ + Phosphate in the cytosol. Aspartate carbamoyltransferase (EC 2.1.3.2), encoded by WP_013190705.1.
- (S)-Dihydroorotate + H2O <-> N-Carbamoyl-L-aspartate + H+ in the cytosol. Dihydroorotase (EC 3.5.2.3), encoded by WP_013192640.1 or WP_013192744.1.
- ATP + L-Glutamine + H2O + UTP -> ADP + CTP + L-Glutamate + 2 H+ + Phosphate in the cytosol. CTP synthase (glutamine) (EC 6.3.4.2), encoded by WP_013192525.1.
- (S)-Dihydroorotate + O2 -> Hydrogen peroxide + Orotate in the cytosol. Dihydoorotic acid dehydrogenase  irreversible (EC 1.3.99.11), encoded by WP_013191323.1.
- Orotidine 5'-phosphate + Diphosphate <-> Orotate + 5-Phospho-alpha-D-ribose 1-diphosphate in the cytosol. Orotate phosphoribosyltransferase (EC 2.4.2.10), encoded by WP_013190835.1.
- L-Glutamine + H2O + 5-Phospho-alpha-D-ribose 1-diphosphate -> L-Glutamate + Diphosphate + 5-Phospho-beta-D-ribosylamine in the cytosol. Glutamine phosphoribosyldiphosphate amidotransferase (EC 2.4.2.14), encoded by WP_013192060.1.
- ATP + Glycine + 5-Phospho-beta-D-ribosylamine <-> ADP + N1-(5-Phospho-D-ribosyl)glycinamide + H+ + Phosphate in the cytosol. Phosphoribosylglycinamide synthase (EC 6.3.4.13), encoded by WP_013190229.1.
- ATP + Formate + N1-(5-Phospho-D-ribosyl)glycinamide -> ADP + N2-Formyl-N1-(5-phospho-D-ribosyl)glycinamide + H+ + Phosphate in the cytosol. GAR transformylase-T (EC 2.1.2.-), encoded by WP_013190377.1.
- H2O + IMP + NAD+ -> H+ + NADH + Xanthosine 5'-phosphate in the cytosol. IMP dehydrogenase (EC 1.1.1.205), encoded by WP_013190091.1 or WP_013192131.1 or WP_041641677.1.
- ATP + Ammonium + Xanthosine 5'-phosphate -> AMP + GMP + 2 H+ + Diphosphate in the cytosol. GMP synthase (EC 6.3.5.2), encoded by WP_013190762.1.
- ATP + L-Glutamine + H2O + Xanthosine 5'-phosphate -> AMP + L-Glutamate + GMP + 2 H+ + Diphosphate in the cytosol. GMP synthase (EC 6.3.5.2), encoded by WP_013190762.1.
- H+ + Orotidine 5'-phosphate -> CO2 + UMP in the cytosol. Orotidine-5'-phosphate decarboxylase (EC 4.1.1.23), encoded by WP_013191133.1.
- 5-amino-1-(5-phospho-D-ribosyl)imidazole-4-carboxylate + L-Aspartate + ATP -> (S)-2-[5-Amino-1-(5-phospho-D-ribosyl)imidazole-4-carboxamido]succinate + ADP + H+ + Phosphate in the cytosol. Phosphoribosylaminoimidazolesuccinocarboxamide synthase (EC 6.3.2.6), encoded by WP_013192299.1.

Subsystem: Purine and Pyrimidine Biosynthesis